Tyrosine metabolism in Staphylococcus aureus subsp aureus DR10
Subsystem of AGORA2 Staphylococcus aureus subsp aureus DR10, a genome-scale metabolic model of Staphylococcus aureus subsp aureus DR10, version 2.01. It holds 3 reactions and 5 genes.

1. prephenate dehydrogenase, EC 1.3.1.12
   NAD+ + Prephenate -> 3-(4-hydroxyphenyl)pyruvate + CO2 + NADH  (cytosol)
   Genes: 1155079.3.1379_15.peg

2. Tyrosine Transaminase, EC 2.6.1.1, 2.6.1.5, 2.6.1.57, 2.6.1.9
   2-Oxoglutarate + L-tyrosine <-> 3-(4-hydroxyphenyl)pyruvate + L-glutamate  (cytosol)
   Genes: 1155079.3.1143_17.peg or 1155079.3.1513_21.peg or 1155079.3.1732_20.peg

3. PrephenateNADP+ oxidoreductase(decarboxylating), EC 1.3.1.13
   NADP+ + Prephenate -> 3-(4-hydroxyphenyl)pyruvate + CO2 + NADPH  (cytosol)
   Genes: ST398NM02_RS11330